# Fatty acid metabolism - Prevotella mikamonis GTC17253
KEGG pathway pmik01212
Organism: Prevotella mikamonis GTC17253
Projected from a reference pathway through KEGG orthologs, so not all of it need apply to this organism.
Only part of this genome's gene assignments is listed here.
Class: Pathway map

Reactions:
  Acetyl-[acyl-carrier protein] + Malonyl-[acyl-carrier protein] => Acetoacetyl-[acp]. Acetyl-[acyl-carrier protein] + Malonyl-[acyl-carrier protein] <=> Acetoacetyl-[acp] + CO2 + Acyl-carrier protein (R04355, EC 2.3.1.179). Catalysed by 3-oxoacyl-[acyl-carrier-protein] synthase II: fabF (GTC17253_19100).
  Butyryl-[acp] + Malonyl-[acyl-carrier protein] => 3-Oxohexanoyl-[acp]. Butyryl-[acp] + Malonyl-[acyl-carrier protein] <=> 3-Oxohexanoyl-[acp] + CO2 + Acyl-carrier protein (R04952, EC 2.3.1.179). Catalysed by 3-oxoacyl-[acyl-carrier-protein] synthase II: fabF.
  Hexanoyl-[acp] + Malonyl-[acyl-carrier protein] => 3-Oxooctanoyl-[acp]. Hexanoyl-[acp] + Malonyl-[acyl-carrier protein] <=> 3-Oxooctanoyl-[acp] + CO2 + Acyl-carrier protein (R04957, EC 2.3.1.179). Catalysed by 3-oxoacyl-[acyl-carrier-protein] synthase II: fabF.
  Octanoyl-[acp] + Malonyl-[acyl-carrier protein] => 3-Oxodecanoyl-[acp]. Octanoyl-[acp] + Malonyl-[acyl-carrier protein] <=> 3-Oxodecanoyl-[acp] + CO2 + Acyl-carrier protein (R04960, EC 2.3.1.179). Catalysed by 3-oxoacyl-[acyl-carrier-protein] synthase II: fabF.
  Decanoyl-[acp] + Malonyl-[acyl-carrier protein] => 3-Oxododecanoyl-[acp]. Decanoyl-[acp] + Malonyl-[acyl-carrier protein] <=> 3-Oxododecanoyl-[acp] + CO2 + Acyl-carrier protein (R04963, EC 2.3.1.179). Catalysed by 3-oxoacyl-[acyl-carrier-protein] synthase II: fabF.
  Dodecanoyl-[acyl-carrier protein] + Malonyl-[acyl-carrier protein] => 3-Oxotetradecanoyl-[acp]. Dodecanoyl-[acyl-carrier protein] + Malonyl-[acyl-carrier protein] <=> 3-Oxotetradecanoyl-[acp] + CO2 + Acyl-carrier protein (R04726, EC 2.3.1.179). Catalysed by 3-oxoacyl-[acyl-carrier-protein] synthase II: fabF.
  Tetradecanoyl-[acp] + Malonyl-[acyl-carrier protein] => 3-Oxohexadecanoyl-[acp]. Tetradecanoyl-[acp] + Malonyl-[acyl-carrier protein] <=> 3-Oxohexadecanoyl-[acp] + CO2 + Acyl-carrier protein (R04968, EC 2.3.1.179). Catalysed by 3-oxoacyl-[acyl-carrier-protein] synthase II: fabF.
  Hexadecanoyl-[acp] => 3-Oxostearoyl-[acp]. Hexadecanoyl-[acp] + Malonyl-[acyl-carrier protein] <=> 3-Oxostearoyl-[acp] + Acyl-carrier protein + CO2 (R07762, EC 2.3.1.179). Catalysed by 3-oxoacyl-[acyl-carrier-protein] synthase II: fabF.
